KBase model GCF_001444425.1: genome-scale metabolic model of Pseudohongiella spirulinae

The model has 1068 reactions, 1002 metabolites and 683 genes. Metabolites by compartment: cytosol 938, extracellular space 64.
The model file names no subsystems; reactions are grouped by the subsystem or pathway that their identifiers have in BiGG, VMH, KEGG or MetaCyc, so a group may be only a fragment of its pathway.

Subsystems (reactions, genes):
- Reactions with no subsystem: 211, 193
- Glycerophospholipid metabolism: 104, 13
- Exchange and demand reactions: 66, 0
- Pyrimidine metabolism: 51, 29
- Transport: 47, 32
- Purine metabolism: 44, 35
- Valine, leucine and isoleucine degradation: 22, 24
- Porphyrin and chlorophyll metabolism: 22, 13
- Arginine and proline metabolism: 21, 18
- Fatty acid biosynthesis: 21, 22
- Glycine, serine and threonine metabolism: 19, 22
- Cysteine and methionine metabolism: 18, 17
- Fatty acid elongation: 18, 15
- Lipopolysaccharide biosynthesis: 18, 11
- Glycolysis / Gluconeogenesis: 17, 20
- Phenylalanine, tyrosine and tryptophan biosynthesis: 17, 18
- Alanine, aspartate and glutamate metabolism: 16, 21
- Ubiquinone and other terpenoid-quinone biosynthesis: 15, 13
- Folate biosynthesis: 13, 12
- Terpenoid backbone biosynthesis: 12, 8
- Citrate cycle (TCA cycle): 11, 13
- Pantothenate and CoA biosynthesis: 11, 8
- Histidine metabolism: 11, 12
- Nicotinate and nicotinamide metabolism: 11, 8
- Lipopolysaccharide Biosynthesis / Recycling: 10, 2
- Vitamin B6 metabolism: 9, 8
- Riboflavin metabolism: 9, 8
- Valine, leucine and isoleucine biosynthesis: 9, 8
- Pyruvate metabolism: 9, 11
- Pentose phosphate pathway: 9, 9
- Oxidative Phosphorylation: 8, 22
- Lysine biosynthesis: 8, 5
- Peptidoglycan biosynthesis: 7, 4
- Streptomycin biosynthesis: 7, 12
- Amino sugar and nucleotide sugar metabolism: 7, 8
- One carbon pool by folate: 7, 5
- Transport, Inner Membrane: 7, 12
- Fatty Acid Degradation: 7, 17
- Glyoxylate and dicarboxylate metabolism: 7, 7
- Thiamine metabolism: 6, 5
- Propanoate metabolism: 6, 5
- Glutathione metabolism: 5, 12
- Inorganic Ion Transport and Metabolism: 5, 10
- Cofactor and Prosthetic Group Biosynthesis: 4, 7
- Phenylalanine metabolism: 4, 7
- beta-Alanine metabolism: 4, 9
- Transport, Vacuolar: 3, 3
- Carbon fixation in photosynthetic organisms: 3, 3
- Sulfur metabolism: 3, 2
- D-Alanine metabolism: 3, 3
- Lysine degradation: 3, 5
- Fructose and mannose metabolism: 3, 5
- Biotin metabolism: 3, 4
- Glycerolipid metabolism: 3, 3
- Methane metabolism: 2, 2
- glycerol-3-phosphate to cytochrome bo oxidase electron transfer: 2, 1
- Lipid A-core biosynthesis (E. coli K-12): 2, 2
- Tryptophan metabolism: 2, 2
- Inositol phosphate metabolism: 2, 2
- Galactose metabolism: 2, 4
- superpathway of chorismate metabolism: 2, 1
- Citric Acid Cycle: 2, 4
- D-Glutamine and D-glutamate metabolism: 2, 2
- adenosylcobalamin biosynthesis II (aerobic): 2, 1
- aerobic respiration I (cytochrome c): 2, 5
- Transport, extracellular: 2, 3
- long-chain fatty acid activation: 2, 7
- Valine, leucine, and isoleucine metabolism: 2, 4
- Aminobenzoate degradation: 2, 2
- Benzoate degradation: 1, 1
- Cysteine Metabolism: 1, 3
- superpathway of (Kdo)2-lipid A biosynthesis: 1, 1
- (aminomethyl)phosphonate degradation: 1, 1
- Tyrosine metabolism: 1, 1
- Purine and Pyrimidine Biosynthesis: 1, 1
- poly(ribitol phosphate) wall teichoic acid biosynthesis I (B. subtilis): 1, 1
- Cyanoamino acid metabolism: 1, 4
- Teichoic acid biosynthesis: 1, 1
- superpathway of phospholipid biosynthesis I (bacteria): 1, 1
- Peptidoglycan Metabolism: 1, 1
- Pentose and glucuronate interconversions: 1, 1
- Transport, periplasmatic: 1, 1
- superoxide radicals degradation: 1, 1
- Nitrogen metabolism: 1, 1
- Oxidoreduction of electron transfer metabolites: 1, 4
- rubber biosynthesis: 1, 1
- Alanine and Aspartate Metabolism: 1, 1
- Lipids: 1, 1
- ATP biosynthesis: 1, 5
- Butanoate metabolism: 1, 9
- Starch and sucrose metabolism: 1, 1
- acetoin degradation: 1, 1
- ophiobolin F biosynthesis: 1, 1
- enterobacterial common antigen biosynthesis: 1, 2
- Quinone Biosynthesis: 1, 1
- Selenocompound metabolism: 1, 2
- pyruvate fermentation to hexanol (engineered): 1, 1
- Synthesis and degradation of ketone bodies: 1, 1
- Carbon fixation pathways in prokaryotes: 1, 4
- superpathway of cytosolic glycolysis (plants), pyruvate dehydrogenase and TCA cycle: 1, 4
- Channel-type facilitator: 1, 4
- Nucleotide Metabolism: 1, 1
- superpathway of histidine, purine, and pyrimidine biosynthesis: 1, 1
- Transport, Outer Membrane Porin: 1, 2
- Respiration: 1, 2
- sedoheptulose bisphosphate bypass: 1, 1
- superpathway of purine nucleotides de novo biosynthesis II: 1, 1
- Fatty acid activation: 1, 7
- Threonine and Lysine Metabolism: 1, 0
- Fatty acid synthesis: 1, 0
- Biosynthesis of vancomycin group antibiotics: 1, 0
- L-lysine biosynthesis I: 1, 0
- 1,3-propanediol biosynthesis (engineered): 1, 0

Biomass reaction GramNegativeBiomass auto biomass: 35.5403 H2O + 40.1102 ATP + 0.00309647 NAD + 0.00309647 NADP + 0.00309647 CoA + 0.00309647 FAD + 0.00309647 Pyridoxal phosphate + 0.00309647 S-Adenosyl-L-methionine + 0.219088 L-Glutamate + 0.00309647 Heme + 0.00309647 Mn2+ + 0.50987 Glycine + 0.00309647 Zn2+ + 0.427934 L-Alanine + 0.135407 GTP + 0.285438 L-Lysine + 0.200831 L-Aspartate + 0.00309647 GSH + 0.00309647 Sulfate + 0.246697 L-Arginine + 0.0841036 CTP + 0.219088 L-Glutamine + 0.179456 L-Serine + 0.00309647 TPP + 0.00309647 Cu2+ + 0.127801 L-Methionine + 0.0908319 UTP + 0.00309647 Ca2+ + 0.0472019 L-Tryptophan + 0.154519 L-Phenylalanine + 0.120677 L-Tyrosine + 0.0761465 L-Cysteine + 0.00309647 Tetrahydrofolate + 0.00309647 Cl- + 0.375389 L-Leucine + 0.0147384 dATP + 0.00309647 Putrescine + 0.0792636 L-Histidine + 0.184355 L-Proline + 0.200831 L-Asparagine + 0.00309647 Co2+ + 0.352233 L-Valine + 0.211073 L-Threonine + 0.00309647 Calomide + 0.00309647 10-Formyltetrahydrofolate + 0.00309647 K+ + 0.00309647 Riboflavin + 0.0173016 dGTP + 0.00309647 Mg + 0.00309647 Spermidine + 0.241799 L-Isoleucine + 0.00309647 5-Methyltetrahydrofolate + 0.0173016 dCTP + 0.0147384 TTP + 0.00309647 Siroheme + 0.0250106 Bactoprenyl diphosphate + 0.00309647 Fe2+ + 0.00309647 fe3 + 0.00309647 ACP + 0.00309647 2-Demethylmenaquinone 8 + 0.0250106 core oligosaccharide lipid A + 0.00309647 Menaquinone 8 + 0.010648 phosphatidylethanolamine dioctadecanoyl + 0.010648 Phosphatidylglycerol dioctadecanoyl + 0.00309647 Ubiquinone-8 + 0.0250106 Peptidoglycan polymer (n subunits) + 0.010648 Diisoheptadecanoylphosphatidylethanolamine + 0.010648 Dianteisoheptadecanoylphosphatidylethanolamine + 0.010648 Diisoheptadecanoylphosphatidylglycerol + 0.010648 Dianteisoheptadecanoylphosphatidylglycerol + 0.010648 Stearoylcardiolipin (B. subtilis) + 0.010648 Isoheptadecanoylcardiolipin (B. subtilis) + 0.010648 Anteisoheptadecanoylcardiolipin (B. subtilis) + Protein biosynthesis + DNA replication + RNA transcription => 40 ADP + 39.9969 Phosphate + 0.484598 PPi + 40 H+ + 0.00309647 Dimethylbenzimidazole + 0.00309647 Cobinamide + Biomass + 0.00309647 apo-ACP + 0.0250106 Peptidoglycan polymer (n-1 subunits)